KBase model GCF_000093025.1: Lipopolysaccharide Biosynthesis / Recycling
Organism: Methylotenera versatilis 301
10 reactions.
The model file names no subsystems; reactions are grouped by the subsystem or pathway that their identifiers have in BiGG, VMH, KEGG or MetaCyc, so a group may be only a fragment of its pathway.

1. LPS heptose kinase I (LPS core synthesis)
   ATP + heptosyl-heptosyl-kdo2-lipidA → ADP + 4 H+ + phospho-heptosyl-heptosyl-kdo2-lipidA  (cytosol)

2. heptosyltransferase III (LPS core synthesis)
   ADP-L-glycero-D-manno-heptose + phospho-heptosyl-heptosyl-kdo2-lipidA → ADP + heptosyl-phospho-heptosyl-heptosyl-kdo2-lipidA  (cytosol)

3. LPS heptose kinase II (LPS core synthesis)
   ATP + heptosyl-phospho-heptosyl-heptosyl-kdo2-lipidA → ADP + H+ + phospho-heptosyl-phospho-heptosyl-heptosyl-kdo2-lipidA  (cytosol)

4. 3-deoxy-D-manno-octulosonic acid transferase III (LPS core biosynthesis)
   CMP-KDO + phospho-heptosyl-phospho-heptosyl-heptosyl-kdo2-lipidA → CMP + H+ + kdo-phospho-heptosyl-phospho-heptosyl-heptosyl-kdo2-lipidA  (cytosol)

5. rhamnosyltransferase I (LPS core biosynthesis)
   4 H+ + dTDP-rhamnose + kdo-phospho-heptosyl-phospho-heptosyl-heptosyl-kdo2-lipidA → dTDP + inner core oligosaccharide lipid A  (cytosol)

6. glucosyltransferase I (LPS core synthesis)
   UDP-glucose + inner core oligosaccharide lipid A → UDP + 4 H+ + glucosyl-inner core oligosaccharide lipid A  (cytosol)

7. galactosyltransferase I (LPS core synthesis)
   UDP-glucose + glucosyl-inner core oligosaccharide lipid A → UDP + galactosyl-glucosyl-inner core oligosaccharide lipid A  (cytosol)

8. glucosyltransferase II (LPS core synthesis)
   UDP-glucose + galactosyl-glucosyl-inner core oligosaccharide lipid A → UDP + glucosyl-galactosyl-glucosyl-inner core oligosaccharide lipid A  (cytosol)

9. glucosyltransferase III (LPS core synthesis)
   UDP-glucose + glucosyl-galactosyl-glucosyl-inner core oligosaccharide lipid A → UDP + glucosyl-glucosyl-galactosyl-glucosyl-inner core oligosaccharide lipid A  (cytosol)

10. heptosyltransferase IV (LPS core synthesis)
   ADP-L-glycero-D-manno-heptose + glucosyl-glucosyl-galactosyl-glucosyl-inner core oligosaccharide lipid A → ADP + core oligosaccharide lipid A  (cytosol)